One subsystem of ModelinRefCondition_ade (SystemsBioinformatics/cbmpy), a genome-scale metabolic model of an organism or community that the file does not name: 4 reactions.
The model file names no subsystems; reactions are grouped by the subsystem or pathway that their identifiers have in BiGG, VMH, KEGG or MetaCyc, so a group may be only a fragment of its pathway.

- NADH + 2 Cob(II)yrinate a,c diamide -> H+ + NAD+ + 2 Cob(I)yrinate a,c diamide in the cytosol. cob(II)yrinic acid a,c-diamide reductase, no gene assigned.
- CTP + L-Cysteine + D-4'-Phosphopantothenate -> H+ + Phosphate + CDP + N-((R)-4-Phosphopantothenoyl)-L-cysteine in the cytosol. phosphopantothenate-cysteine ligase (EC 6.3.2.5), no gene assigned.
- ATP + Adenosyl cobyrinate hexaamide, Adenosylcobyric acid + D-1-Aminopropan-2-ol O-phosphate -> ADP + H+ + Adenosyl cobinamide phosphate + Phosphate in the cytosol. adenosylcobinamide-phosphate synthase (EC 6.3.1.10), no gene assigned.
- ATP + Adenosyl cobyrinate hexaamide, Adenosylcobyric acid + 1-Aminopropan-2-ol -> ADP + H+ + Phosphate + Adenosyl cobinamide in the cytosol. adenosylcobinamide-phosphate synthase (EC 6.3.1.10), no gene assigned.

Subsystem: Vitamins and Cofactor Biosynthesis